Pathway: Folate transport and metabolism - Corynebacterium pseudotuberculosis 316
KEGG pathway cpg04981
Organism: Corynebacterium pseudotuberculosis 316 (Prokaryotes > Bacteria > Actinomycetota > Corynebacterium)
Genes are placed on KEGG's reference pathway by orthology. The organism may not use every step.
Class: Organismal Systems > Digestive system

Genes:
  CP316_03475: 5-formyltetrahydrofolate cyclo-ligase [K01934; EC 6.3.3.2]
  CP316_03300: dihydrofolate reductase [K00287; EC 1.5.1.3]
  CP316_03795: serine hydroxymethyltransferase [K00600; EC 2.1.2.1]
  CP316_03305: thymidylate synthase [K00560; EC 2.1.1.45]
  metH (CP316_05435): methionine synthase [K00548; EC 2.1.1.13]
